EMBL GEMs Propionibacterium freudenreichii subsp freudenreichii DSM 20271: Glutamate metabolism
Organism: Propionibacterium freudenreichii subsp freudenreichii DSM 20271
5 reactions and 6 genes.
The model file names no subsystems; reactions are grouped by the subsystem or pathway that their identifiers have in BiGG, VMH, KEGG or MetaCyc, so a group may be only a fragment of its pathway.

reaction | equation | compartment | EC | gene rule | PMID
GLUN: Glutaminase | L-Glutamine + H2O => L-Glutamate + Ammonium | cytosol | 6.3.5.5 | WP_080774421.1 | -
GLUDC: Glutamate Decarboxylase | L-Glutamate + H+ => 4-Aminobutanoate + CO2 | cytosol | 4.1.1.15 | WP_080774568.1 | -
GLUDy: Glutamate dehydrogenase (NADP) | L-Glutamate + H2O + NADP+ <=> 2-Oxoglutarate + H+ + NADPH + Ammonium | cytosol | 1.4.1.4 | WP_036941873.1 | -
GLUSy: Glutamate synthase (NADPH) | 2-Oxoglutarate + L-Glutamine + H+ + NADPH => 2 L-Glutamate + NADP+ | cytosol | 1.4.1.13 | WP_036941140.1 and WP_044636136.1 | -
GLUNpp: Glutaminase | L-Glutamine + H2O => L-Glutamate + Ammonium | periplasm | 6.3.5.5 | WP_036942079.1 | -